CAG-269_sp904419495 (ParkinsonLab/Chicken_microbiome): iso-bile acids biosynthesis I
Organism: an organism or community that the file does not name
4 reactions and 1 gene.

1. 3alpha-Hydroxy-5beta-cholanate:NAD+ oxidoreductase, EC 1.1.1.52
   NAD + Lithocholate <-> H+ + NADH + 3-Oxo-5beta-cholanate  (cytosol)
   Genes: k141_680_9708_11288

2. 3,7,12-trioxo-5beta-cholanate dehydrogenase, EC 1.1.1.52
   NAD + Cholate <-> H+ + NADH + (5beta,7alpha,12alpha)-7,12-dihydroxy-3-oxocholan-24-oate  (cytosol)
   Genes: k141_680_9708_11288

3. 3alpha-hydroxycholanate dehydrogenase (NAD+) utilizing DCA, EC 1.1.1.52
   NAD + Deoxycholate <-> H+ + NADH + (5beta,12alpha)-12-hydroxy-3-oxocholan-24-oate  (cytosol)
   Genes: k141_680_9708_11288

4. 3-alpha hydroxysteroid dehydrogenase, NAD+ dependent, EC 1.1.1.52
   NAD [cytosol] + Cholate [extracellular space] <-> H+ [cytosol] + NADH [cytosol] + (5beta,7alpha,12alpha)-7,12-dihydroxy-3-oxocholan-24-oate [extracellular space]
   Genes: k141_680_9708_11288